One subsystem of AGORA2 Escherichia coli DEC4D, a genome-scale metabolic model of Escherichia coli DEC4D, version 2.01: 27 reactions and 29 genes.

reaction | equation | compartment | EC | gene rule | PMID
4-amino-4-deoxychorismate synthase | chorismate + L-glutamine -> 4-amino-4-deoxychorismate + L-glutamate | cytosol | 2.6.1.85 | BC60_RS06195 or BC60_RS19680 or BC60_RS14035 | -
4-aminobenzoate synthase | 4-amino-4-deoxychorismate -> 4-Aminobenzoate + H+ + Pyruvate | cytosol | 4.1.3.38 | BC60_RS18225 or WP_000478717.1 | -
dihydropteroate synthase | 2-Amino-4-hydroxy-6-hydroxymethyl-7,8-dihydropteridine + 4-Aminobenzoate -> Dihydropteroate + H2O | cytosol | 2.5.1.15 | (BC60_RS07030 or WP_000764731.1) or WP_000445231.1 | -
dihydrofolate synthase | ATP + Dihydropteroate + L-glutamate -> ADP + 7,8-Dihydrofolate + H+ + phosphate | cytosol | 6.3.2.12 | BC60_RS11410 and BC60_RS11410 | -
dihydrofolate reductase | 7,8-Dihydrofolate + NADP+ <-> Folate + NADPH | cytosol | 1.5.1.3 | BC60_RS15030 or (BC60_RS00770 or WP_000624372.1) | -
Dihydrofolate Reductase | 7,8-Dihydrofolate + H+ + NADPH <-> NADP+ + 5,6,7,8-Tetrahydrofolate | cytosol | 1.5.1.3 | BC60_RS15030 or (BC60_RS00770 or WP_000624372.1) | -
5-Formyltetrahydrofolate:L-glutamate N-formiminotransferase | 5-formyltetrahydrofolate(2-) + L-glutamate <-> H+ + N-Formyl-L-glutamate + 5,6,7,8-Tetrahydrofolate | cytosol | - | BC60_RS06480 or WP_000004459.1 | -
TetrahydrofolateL-glutamate gamma-ligase (ADP-forming) | ATP + L-glutamate + 5,6,7,8-Tetrahydrofolate -> ADP + H+ + phosphate + Tetrahydrofolyl-[Glu](2) | cytosol | 6.3.2.17 | BC60_RS11410 and BC60_RS11410 | -
Glutamate formiminotransferase (EC 2.1.2.5) @ Glutamate formyltransferase | 5-Formiminotetrahydrofolate + L-glutamate <-> N-Formimidoyl-L-glutamate + H+ + 5,6,7,8-Tetrahydrofolate | cytosol | 2.1.2.5 | BC60_RS06480 or WP_000004459.1 | -
Glycine Cleavage System | Glycine + NAD+ + 5,6,7,8-Tetrahydrofolate -> CO2 + 5,10-Methylenetetrahydrofolate + NADH + Ammonium | cytosol | 2.1.2.10 | BC60_RS10590 or WP_001028610.1 | -
methylenetetrahydrofolate reductase NADPH2 | 5-Methyltetrahydrofolate + NADP+ <-> 2 H+ + 5,10-Methylenetetrahydrofolate + NADPH | cytosol | 1.5.1.20 | BC60_RS02970 or WP_001008791.1 | -
Methylenetetrahydrofolate Dehydrogenase (NADP) | 5,10-Methylenetetrahydrofolate + NADP+ <-> 5,10-Methenyltetrahydrofolate + NADPH | cytosol | 1.5.1.5 | BC60_RS22340 and BC60_RS22340 | -
aminomethyltransferase | 5-formyltetrahydrofolate(2-) + H+ <-> H2O + 5,10-Methenyltetrahydrofolate | cytosol | - | WP_001028610.1 or BC60_RS10590 | -
Methenyltetrahydrofolate Cyclohydrolase | H2O + 5,10-Methenyltetrahydrofolate <-> 10-Formyltetrahydrofolate + H+ | cytosol | 3.5.4.9 | BC60_RS22340 and BC60_RS22340 | -
Folylpolyglutamate Synthetase (10Fthf) | 10-Formyltetrahydrofolate + ATP + 4 L-glutamate -> 10-formyltetrahydrofolate-[Glu](5) + ADP + 3 H2O + H+ + phosphate | cytosol | 6.3.2.17 | BC60_RS11410 and BC60_RS11410 | -
formyltetrahydrofolate deformylase | 10-Formyltetrahydrofolate + H2O -> Formate + H+ + 5,6,7,8-Tetrahydrofolate | cytosol | 3.5.1.10 | BC60_RS17215 or WP_000555853.1 | -
rxn03005 | N2-Formyl-N1-(5-phospho-D-ribosyl)glycinamide + 2 H+ + 5,6,7,8-Tetrahydrofolate <-> N1-(5-Phospho-D-ribosyl)glycinamide + H2O + 5,10-Methenyltetrahydrofolate | cytosol | - | WP_001028610.1 or BC60_RS10590 | -
dihydropteroate synthase | 2-Amino-4-hydroxy-6-hydroxymethyl-7,8-dihydropteridine diphosphate + 4-Aminobenzoate -> Dihydropteroate + Diphosphate | cytosol | 2.5.1.15 | (BC60_RS07030 or WP_000764731.1) or WP_000445231.1 | -
alkaline phosphatase (Dihydroneopterin) | 7,8-dihydroneopterin 3-triphosphate(4-) + 3 H2O -> Dihydroneopterin + 2 H+ + 3 phosphate | cytosol | 3.1.3.1 | - | -
dihydroneopterin aldolase | Dihydroneopterin -> 2-Amino-4-hydroxy-6-hydroxymethyl-7,8-dihydropteridine + glycolaldehyde | cytosol | 4.1.2.25 | BC60_RS07630 | -
2-amino-4-hydroxy-6-hydroxymethyldihydropteridine diphosphokinase | 2-Amino-4-hydroxy-6-hydroxymethyl-7,8-dihydropteridine + ATP -> 2-Amino-4-hydroxy-6-hydroxymethyl-7,8-dihydropteridine diphosphate + AMP + H+ | cytosol | 2.7.6.3 | BC60_RS00320 | -
Meso-diaminopimelate D-dehydrogenase | meso-2,6-Diaminoheptanedioate + H2O + NADP+ <-> H+ + L-2-Amino-6-oxopimelate + NADPH + Ammonium | cytosol | 1.4.1.16 | WP_000373050.1 | -
5-Formethyltetrahydrofolate Cyclo-Ligase | 5-formyltetrahydrofolate(2-) + ATP -> ADP + 5,10-Methenyltetrahydrofolate + phosphate | cytosol | 6.3.3.2 | BC60_RS08350 or WP_000192748.1 | -
GTP 7, 8-8, 9-Dihydrolase | GTP + H2O -> Formamidopyrimidine nucleoside triphosphate | cytosol | 3.5.4.16 | BC60_RS12165 or (BC60_RS04365 or WP_001065705.1) | -
Formamidopyrimidine Nucleoside Triphosphate 7, 8-8, 9-Dihydrolase | Formamidopyrimidine nucleoside triphosphate + H2O -> 2,5-Diaminopyrimidine nucleoside triphosphate + Formate + H+ | cytosol | 3.5.4.16 | BC60_RS12165 or (WP_001065705.1 or BC60_RS04365) | -
GTP 7, 8-8, 9-Dihydrolase | 2,5-Diaminopyrimidine nucleoside triphosphate -> 2,5-Diamino-6-(5-triphosphoryl-3,4-trihydroxy-2-oxopentyl)- amino-4-oxopyrimidine | cytosol | 3.5.4.16 | BC60_RS12165 or (BC60_RS04365 or WP_001065705.1) | -
2-Amino-4-Hydroxy-6- (Erythro-1, 2, 3-Trihydroxypropyl) Dihydropteridine Triphosphate 7, 8-8, 9-Dihydrolase | 7,8-dihydroneopterin 3-triphosphate(4-) + H2O -> 2,5-Diamino-6-(5-triphosphoryl-3,4-trihydroxy-2-oxopentyl)- amino-4-oxopyrimidine | cytosol | 3.5.4.16 | BC60_RS12165 or (WP_001065705.1 or BC60_RS04365) | -

Subsystem: Folate metabolism